# Cardiolipin Biosynthesis CL(18:1(9Z)/18:1(9Z)/22:5(7Z,10Z,13Z,16Z,19Z)/14:0) (SMP0652891)

Organism: Rattus norvegicus
Category: Metabolite Pathway / Metabolic
Propagated by homology from SMP0214719

## Summary
Cardiolipin (CL) is an important component of the inner mitochondrial membrane where it constitutes about 20% of the total lipid composition. It is essential for the optimal function of numerous enzymes that are involved in mitochondrial energy metabolism (Wikipedia). Cardiolipin biosynthesis occurs mainly in the mitochondria, but there also exists an alternative synthesis route for CDP-diacylglycerol that takes place in the endoplasmic reticulum. This second route may supplement this pathway. All membrane-localized enzymes are coloured dark green in the image. First, dihydroxyacetone phosphate (or glycerone phosphate) from glycolysis is used by the cytosolic enzyme glycerol-3-phosphate dehydrogenase [NAD(+)] to synthesize sn-glycerol 3-phosphate. Second, the mitochondrial outer membrane enzyme glycerol-3-phosphate acyltransferase esterifies an acyl-group to the sn-1 position of sn-glycerol 3-phosphate to form 1-acyl-sn-glycerol 3-phosphate (lysophosphatidic acid or LPA). Third, the enzyme 1-acyl-sn-glycerol-3-phosphate acyltransferase converts LPA into phosphatidic acid (PA or 1,2-diacyl-sn-glycerol 3-phosphate) by esterifying an acyl-group to the sn-2 position of the glycerol backbone. PA is then transferred to the inner mitochondrial membrane to continue cardiolipin synthesis. Fourth, magnesium-dependent phosphatidate cytidylyltransferase catalyzes the conversion of PA into CDP-diacylglycerol. Fifth, CDP-diacylglycerol--glycerol-3-phosphate 3-phosphatidyltransferase synthesizes phosphatidylglycerophosphate (PGP). Sixth, phosphatidylglycerophosphatase and protein-tyrosine phosphatase dephosphorylates PGP to form phosphatidylglycerol (PG). Last, cardiolipin synthase catalyzes the synthesis of cardiolipin by transferring a phosphatidyl group from a second CDP-diacylglycerol to PG. It requires a divalent metal cation cofactor.

## References
PMID 15057822, PMID 22673903, PMID 15489334, PMID 15632090